One subsystem of AGORA2 Acinetobacter baumannii OIFC109, a genome-scale metabolic model of Acinetobacter baumannii OIFC109, version 2.01: 11 reactions and 20 genes.

1. Acetyl Coenzyme A C-Acetyltransferase, EC 2.3.1.9
   2 Acetyl-CoA ⇌ Acetoacetyl-CoA + CoA  (cytosol)
   Genes: (ACIN5109_RS16085 or ACIN5109_RS10580 or ACIN5109_RS19710 or ACIN5109_RS17865) or (ACIN5109_RS19710 or ACIN5109_RS17865 or ACIN5109_RS05825 or ACIN5109_RS17020 or ACIN5109_RS10580 or ACIN5109_RS16085 or ACIN5109_RS16825)

2. anthranilate synthase, EC 4.1.3.27
   chorismate + L-glutamine → anthranilate + L-glutamate + H+ + Pyruvate  (cytosol)
   Genes: 903892.3.3068_1.peg or 903892.3.3069_1.peg or 903892.3.613_2.peg

3. anthranilate phosphoribosyltransferase, EC 2.4.2.18
   anthranilate + 5-Phospho-alpha-D-ribose 1-diphosphate → Diphosphate + N-(5-Phospho-D-ribosyl)anthranilate  (cytosol)
   Genes: 903892.3.616_5.peg

4. phosphoribosylanthranilate isomerase, EC 5.3.1.24
   N-(5-Phospho-D-ribosyl)anthranilate ⇌ 1-(2-Carboxyphenylamino)-1-deoxy-D-ribulose 5-phosphate  (cytosol)
   Genes: 903892.3.1212_6.peg

5. indole-3-glycerol-phosphate synthase, EC 4.1.1.48
   1-(2-Carboxyphenylamino)-1-deoxy-D-ribulose 5-phosphate + H+ → C-(3-Indolyl)-glycerol 3-phosphate + CO2 + H2O  (cytosol)
   Genes: 903892.3.617_9.peg

6. tryptophan synthase (indoleglycerol phosphate), EC 4.2.1.20
   C-(3-Indolyl)-glycerol 3-phosphate + L-serine → Glyceraldehyde 3-phosphate + H2O + L-tryptophan  (cytosol)
   Genes: 903892.3.1206_10.peg or 903892.3.1211_11.peg

7. (1S,2R)-1-C-(indol-3-yl)glycerol 3-phosphate, EC 4.2.1.20
   C-(3-Indolyl)-glycerol 3-phosphate ⇌ Glyceraldehyde 3-phosphate + Indole  (cytosol)
   Genes: ACIN5109_RS10725 and ACIN5109_RS10700

8. tryptophan synthase (indole), EC 4.2.1.122, 4.2.1.20
   Indole + L-serine → H2O + L-tryptophan  (cytosol)
   Genes: ACIN5109_RS10700 and ACIN5109_RS10725

9. anthranilate synthase 2, EC 4.1.3.27
   chorismate + Ammonium → anthranilate + H2O + H+ + Pyruvate  (cytosol)
   Genes: ACIN5109_RS07910 and unknown gene

10. N-Formyl-L-Kynurenine Amidohydrolase, EC 3.5.1.9
   N-formyl-L-kynurenine + H2O → L-kynurenine + Formate + H+  (cytosol)
   Genes: ACIN5109_RS16485

11. 3-Hydroxy-L-Kynurenine Hydrolase, EC 3.7.1.3
   H2O + 3-hydroxy-L-kynurenine → 3-hydroxyanthranilate + L-alanine  (cytosol)
   Genes: ACIN5109_RS16475

Genes: ACIN5109_RS16085, ACIN5109_RS10580, ACIN5109_RS19710, ACIN5109_RS17865, ACIN5109_RS05825, ACIN5109_RS17020, ACIN5109_RS16825, 903892.3.616_5.peg, 903892.3.3068_1.peg, 903892.3.3069_1.peg, 903892.3.613_2.peg, ACIN5109_RS07910, ACIN5109_RS16485, ACIN5109_RS16475, 903892.3.617_9.peg, 903892.3.1212_6.peg, 903892.3.1206_10.peg, 903892.3.1211_11.peg, ACIN5109_RS10700, ACIN5109_RS10725

Subsystem: Tryptophan metabolism